miBC2022_Anaerocaecibacter_muris_CLA_AA_M11-draft (thh32/MiMiC2): NAD salvage pathway V (PNC V cycle)
Organism: an organism or community that the file does not name
4 reactions and 2 genes.

reaction | equation | compartment | EC | gene rule | PMID
deamido-NAD+:ammonia ligase (AMP-forming) | ATP + NH3 + Deamido-NAD → 2 H+ + NAD + AMP + PPi | cytosol | 6.3.5.1 | NODE_3_length_262420_cov_459.859973_165567_163735 | -
Deamido-NAD+:L-glutamine amido-ligase (AMP-forming) | H2O + ATP + L-Glutamine + Deamido-NAD → 2 H+ + NAD + L-Glutamate + AMP + PPi | cytosol | 6.3.5.1 | NODE_3_length_262420_cov_459.859973_165567_163735 | -
Nicotinate D-ribonucleotide:diphosphate phosphoribosyltransferase | PRPP + Niacin → PPi + Nicotinate ribonucleotide | cytosol | 6.3.4.21, 2.4.2.11 | NODE_1_length_400106_cov_444.264081_101739_103151 | -
nicotinic acid mononucleotide pyrophosphorylase | H2O + ATP + PRPP + Niacin → H+ + ADP + Phosphate + PPi + Nicotinate ribonucleotide | cytosol | 6.3.4.21, 2.4.2.11 | NODE_1_length_400106_cov_444.264081_101739_103151 | -